MYb375 (Mvgnu/glyclact): Glycolysis / Gluconeogenesis
Organism: an organism or community that the file does not name
22 reactions and 38 genes.
The model file names no subsystems; reactions are grouped by the subsystem or pathway that their identifiers have in BiGG, VMH, KEGG or MetaCyc, so a group may be only a fragment of its pathway.

reaction | equation | compartment | EC | gene rule | PMID
ENO: Enolase | D-Glycerate 2-phosphate <-> H2O + Phosphoenolpyruvate | cytosol | 4.2.1.11 | NOEGBLFC_02303 | -
PYK: Pyruvate kinase | ADP + H+ + Phosphoenolpyruvate -> ATP + Pyruvate | cytosol | 2.7.1.40 | NOEGBLFC_01024 or NOEGBLFC_03058 or NOEGBLFC_03670 | -
LDH_L: L-lactate dehydrogenase | L-Lactate + NAD+ <-> H+ + NADH + Pyruvate | cytosol | 1.1.1.27 | NOEGBLFC_01650 | -
PDH: Pyruvate dehydrogenase | CoA + NAD+ + Pyruvate -> Acetyl-CoA + CO2 + NADH | cytosol | 1.2.1.51, 1.2.4.1, 1.8.1.4, 2.3.1.12 | NOEGBLFC_01207 and NOEGBLFC_01208 and NOEGBLFC_01209 | -
PPS: Phosphoenolpyruvate synthase | ATP + H2O + Pyruvate -> AMP + 2 H+ + Phosphoenolpyruvate + Phosphate | cytosol | 2.7.9.2 | NOEGBLFC_03043 | -
G1PP: Glucose-1-phosphatase | D-Glucose 1-phosphate + H2O -> D-Glucose + Phosphate | cytosol | 3.1.3.10 | NOEGBLFC_00426 or NOEGBLFC_02194 or NOEGBLFC_04171 | -
HEX1: Hexokinase (D-glucose:ATP) | ATP + D-Glucose -> ADP + D-Glucose 6-phosphate + H+ | cytosol | 2.7.1.1, 2.7.1.2 | NOEGBLFC_00591 or NOEGBLFC_03134 or NOEGBLFC_04267 | -
G6PP: Glucose-6-phosphate phosphatase | D-Glucose 6-phosphate + H2O -> D-Glucose + Phosphate | cytosol | 3.1.3.58, 3.1.3.9 | NOEGBLFC_02415 or NOEGBLFC_04171 or NOEGBLFC_04586 | -
PGI: Glucose-6-phosphate isomerase | D-Glucose 6-phosphate <-> D-Fructose 6-phosphate | cytosol | 5.3.1.9 | NOEGBLFC_02097 | -
F6PA: Fructose 6-phosphate aldolase | D-Fructose 6-phosphate <-> Dihydroxyacetone + Glyceraldehyde 3-phosphate | cytosol | 4.1.2 | NOEGBLFC_04584 | -
FBA: Fructose-bisphosphate aldolase | D-Fructose 1,6-bisphosphate <-> Dihydroxyacetone phosphate + Glyceraldehyde 3-phosphate | cytosol | 4.1.2.13 | NOEGBLFC_01547 or NOEGBLFC_01548 or NOEGBLFC_01742 or NOEGBLFC_04051 | -
TPI: Triose-phosphate isomerase | Dihydroxyacetone phosphate <-> Glyceraldehyde 3-phosphate | cytosol | 5.3.1.1 | NOEGBLFC_01287 or NOEGBLFC_04313 | -
GAPD: Glyceraldehyde-3-phosphate dehydrogenase | Glyceraldehyde 3-phosphate + NAD+ + Phosphate <-> 3-Phospho-D-glyceroyl phosphate + H+ + NADH | cytosol | 1.2.1.12, 1.2.1.59 | NOEGBLFC_03590 | -
PGK: Phosphoglycerate kinase | 3-Phospho-D-glycerate + ATP <-> 3-Phospho-D-glyceroyl phosphate + ADP | cytosol | 2.7.2.3 | NOEGBLFC_01741 or NOEGBLFC_04313 | -
PFK: Phosphofructokinase | ATP + D-Fructose 6-phosphate -> ADP + D-Fructose 1,6-bisphosphate + H+ | cytosol | 2.7.1.11 | NOEGBLFC_01300 | -
FBP: Fructose-bisphosphatase | D-Fructose 1,6-bisphosphate + H2O -> D-Fructose 6-phosphate + Phosphate | cytosol | 3.1.3.11 | NOEGBLFC_00426 or NOEGBLFC_01282 or NOEGBLFC_04504 | -
PGI1c: Glucose-6-phosphateisomerase,glycosome | Alpha-D-glucose 6 phosphate <-> D-Fructose 6-phosphate | cytosol | - | - | -
G1PPpp: Glucose-1-phosphatase | D-Glucose 1-phosphate + H2O -> D-Glucose + Phosphate | periplasm | 3.1.3.10 | NOEGBLFC_00905 or NOEGBLFC_03746 | -
GLGC: Glucose-1-phosphate adenylyltransferase | ATP + D-Glucose 1-phosphate + H+ -> ADPglucose + Diphosphate | cytosol | 2.7.7.27 | NOEGBLFC_00110 | -
PGM: Phosphoglycerate mutase | D-Glycerate 2-phosphate <-> 3-Phospho-D-glycerate | cytosol | 5.4.2.1, 5.4.2.11, 5.4.2.12 | NOEGBLFC_00657 or NOEGBLFC_02594 or NOEGBLFC_03755 | -
GLBRAN2: 1,4-alpha-glucan branching enzyme (glycogen -> bglycogen) | Glycogen C6H10O5 -> Branching glycogen | cytosol | 2.4.1.18 | NOEGBLFC_00112 | -
GLDBRAN2: Glycogen debranching enzyme (bglycogen -> glycogen) | Branching glycogen -> Glycogen C6H10O5 | cytosol | 2.4.1.18 | NOEGBLFC_00111 | -

Genes: NOEGBLFC_02303, NOEGBLFC_04584, NOEGBLFC_01547, NOEGBLFC_01548, NOEGBLFC_01742, NOEGBLFC_04051, NOEGBLFC_00426, NOEGBLFC_01282, NOEGBLFC_04504, NOEGBLFC_02194, NOEGBLFC_04171, NOEGBLFC_00905, NOEGBLFC_03746, NOEGBLFC_02415, NOEGBLFC_04586, NOEGBLFC_03590, NOEGBLFC_00112, NOEGBLFC_00111, NOEGBLFC_00110, NOEGBLFC_00591, NOEGBLFC_03134, NOEGBLFC_04267, NOEGBLFC_01650, NOEGBLFC_01207, NOEGBLFC_01208, NOEGBLFC_01209, NOEGBLFC_01300, NOEGBLFC_02097, NOEGBLFC_01741, NOEGBLFC_04313, NOEGBLFC_00657, NOEGBLFC_02594, NOEGBLFC_03755, NOEGBLFC_03043, NOEGBLFC_01024, NOEGBLFC_03058, NOEGBLFC_03670, NOEGBLFC_01287